adenosine nucleotides degradation III in Pseudomonas putida KT2440
Subsystem of Generated from BioCyc Pathway/Genome Database (SystemsBioinformatics/pub-data), a genome-scale metabolic model of Pseudomonas putida KT2440. It holds 3 reactions and 1 gene.
The model file names no subsystems; reactions are grouped by the subsystem or pathway that their identifiers have in BiGG, VMH, KEGG or MetaCyc, so a group may be only a fragment of its pathway.

reaction | equation | compartment | EC | gene rule | PMID
AMP-NUCLEOSID-RXN-AMP/WATER//CPD-16551/ADENINE.29. | AMP + H2O → beta-D-ribose 5-phosphate + adenine | CCO-CYTOSOL | 3.2.2.4 | PP_4779 | -
AMP-NUCLEOSID-RXN-AMP/WATER//CPD-15318/ADENINE.29. | AMP + H2O → alpha-D-ribose 5-phosphate + adenine | CCO-CYTOSOL | 3.2.2.4 | PP_4779 | -
AMP-NUCLEOSID-RXN: AMP phosphoribohydrolase | AMP + H2O → D-ribofuranose 5-phosphate + adenine | CCO-CYTOSOL | 3.2.2.4 | PP_4779 | -